Fatty acid elongation in Neisseria elongata subsp. glycolytica ATCC 29315
Subsystem of KBase model GCF_000818035.1, a genome-scale metabolic model of Neisseria elongata subsp. glycolytica ATCC 29315. It holds 5 reactions and 1 gene.
The model file names no subsystems; reactions are grouped by the subsystem or pathway that their identifiers have in BiGG, VMH, KEGG or MetaCyc, so a group may be only a fragment of its pathway.

reaction | equation | compartment | EC | gene rule | PMID
(S)-Hydroxydecanoyl-CoA hydro-lyase | (S)-Hydroxydecanoyl-CoA <-> H2O + (2E)-Decenoyl-CoA | cytosol | 4.2.1.17, 4.2.1.74 | NELON_RS02585 | -
(S)-3-Hydroxydodecanoyl-CoA hydro-lyase | (S)-3-Hydroxydodecanoyl-CoA <-> H2O + (2E)-Dodecenoyl-CoA | cytosol | 4.2.1.17, 4.2.1.74 | NELON_RS02585 | -
(S)-3-Hydroxyhexadecanoyl-CoA hydro-lyase | (S)-3-Hydroxyhexadecanoyl-CoA <-> H2O + (2E)-Hexadecenoyl-CoA | cytosol | 4.2.1.17, 4.2.1.74 | NELON_RS02585 | -
(S)-Hydroxyoctanoyl-CoA hydro-lyase | (S)-Hydroxyoctanoyl-CoA <-> H2O + (2E)-Octenoyl-CoA | cytosol | 4.2.1.17, 4.2.1.74 | NELON_RS02585 | -
(S)-3-Hydroxytetradecanoyl-CoA hydro-lyase | (S)-3-Hydroxytetradecanoyl-CoA <-> H2O + (2E)-Tetradecenoyl-CoA | cytosol | 4.2.1.17, 4.2.1.74 | NELON_RS02585 | -